blankName (SysBioChalmers/Yarrowia_Multifactor): Steroid biosynthesis
Organism: Yarrowia lipolytica CLIB122
54 reactions and 18 genes.

1. squalene epoxidase (NAD)
   H+_p+1 [endoplasmic reticulum] + oxygen [endoplasmic reticulum] + NADH [endoplasmic reticulum] + squalene [endoplasmic reticulum] + 10.714 prot_Q6C5R8 [cytoplasm] → H2O [endoplasmic reticulum] + (S)-2,3-epoxysqualene [endoplasmic reticulum] + NAD [endoplasmic reticulum]
   Genes: YALI0E15730g Closed in the default model.

2. squalene epoxidase (NADP)
   H+_p+1 [endoplasmic reticulum] + NADPH [endoplasmic reticulum] + oxygen [endoplasmic reticulum] + squalene [endoplasmic reticulum] + 10.714 prot_Q6C5R8 [cytoplasm] → NADP(+) [endoplasmic reticulum] + H2O [endoplasmic reticulum] + (S)-2,3-epoxysqualene [endoplasmic reticulum]
   Genes: YALI0E15730g

3. C-s24 sterol reductase
   H+_p+1 [endoplasmic reticulum] + NADPH [endoplasmic reticulum] + ergosta-5,7,22,24(28)-tetraen-3beta-ol [endoplasmic reticulum] + 10.9904 prot_Q6C8J1 [cytoplasm] → NADP(+) [endoplasmic reticulum] + ergosterol [endoplasmic reticulum]
   Genes: YALI0D19206g

4. ergosteryl ester hydrolase (16:1), lipid particle
   ergosteryl palmitoleate [lipid particle] + H2O [lipid particle] + 5.42952 prot_Q6C3U6 [cytoplasm] → ergosterol [lipid particle] + H+_p+1 [lipid particle] + palmitoleate [lipid particle]
   Genes: YALI0E32035g

5. ergosteryl ester hydrolase (16:1), lipid particle
   ergosteryl palmitoleate [lipid particle] + H2O [lipid particle] + 7.07434 prot_Q6C7I7 [cytoplasm] → ergosterol [lipid particle] + H+_p+1 [lipid particle] + palmitoleate [lipid particle]
   Genes: YALI0E00528g

6. ergosteryl ester hydrolase (18:1), lipid particle
   H2O [lipid particle] + ergosteryl oleate [lipid particle] + 5.39931 prot_Q6C3U6 [cytoplasm] → ergosterol [lipid particle] + H+_p+1 [lipid particle] + oleate [lipid particle]
   Genes: YALI0E32035g

7. ergosteryl ester hydrolase (18:1), lipid particle
   H2O [lipid particle] + ergosteryl oleate [lipid particle] + 7.04632 prot_Q6C7I7 [cytoplasm] → ergosterol [lipid particle] + H+_p+1 [lipid particle] + oleate [lipid particle]
   Genes: YALI0E00528g

8. episteryl ester hydrolase (16:1), lipid particle
   H2O [lipid particle] + episteryl palmitoleate [lipid particle] + 7.05215 prot_Q6C7I7 [cytoplasm] → H+_p+1 [lipid particle] + palmitoleate [lipid particle] + episterol [lipid particle]
   Genes: YALI0E00528g

9. episteryl ester hydrolase (18:1), lipid particle
   H2O [lipid particle] + episteryl oleate [lipid particle] + 7.00394 prot_Q6C7I7 [cytoplasm] → H+_p+1 [lipid particle] + oleate [lipid particle] + episterol [lipid particle]
   Genes: YALI0E00528g

10. fecosteryl ester hydrolase (16:1), lipid particle
   H2O [lipid particle] + fecosteryl palmitoleate [lipid particle] + 7.10695 prot_Q6C7I7 [cytoplasm] → H+_p+1 [lipid particle] + palmitoleate [lipid particle] + fecosterol [lipid particle]
   Genes: YALI0E00528g

11. fecosteryl ester hydrolase (18:1), lipid particle
   H2O [lipid particle] + fecosteryl oleate [lipid particle] + 7.07774 prot_Q6C7I7 [cytoplasm] → H+_p+1 [lipid particle] + oleate [lipid particle] + fecosterol [lipid particle]
   Genes: YALI0E00528g

12. lanosteryl ester hydrolase (16:1), lipid particle
   H2O [lipid particle] + lanosteryl palmitoleate [lipid particle] + 7.42444 prot_Q6C7I7 [cytoplasm] → H+_p+1 [lipid particle] + palmitoleate [lipid particle] + lanosterol [lipid particle]
   Genes: YALI0E00528g

13. lanosteryl ester hydrolase (18:1), lipid particle
   H2O [lipid particle] + lanosteryl oleate [lipid particle] + 7.35896 prot_Q6C7I7 [cytoplasm] → H+_p+1 [lipid particle] + oleate [lipid particle] + lanosterol [lipid particle]
   Genes: YALI0E00528g

14. zymosteryl ester hydrolase (16:1), lipid particle
   H2O [lipid particle] + zymosteryl palmitoleate [lipid particle] + 6.96776 prot_Q6C7I7 [cytoplasm] → H+_p+1 [lipid particle] + palmitoleate [lipid particle] + zymosterol [lipid particle]
   Genes: YALI0E00528g

15. zymosteryl ester hydrolase (18:1), lipid particle
   H2O [lipid particle] + zymosteryl oleate [lipid particle] + 6.94504 prot_Q6C7I7 [cytoplasm] → H+_p+1 [lipid particle] + oleate [lipid particle] + zymosterol [lipid particle]
   Genes: YALI0E00528g

16. zymosteryl ester hydrolase (16:1), cell envelope
   H2O [cell envelope] + zymosteryl palmitoleate [cell envelope] + 6.96776 prot_Q6C7I7 [cytoplasm] → zymosterol [cell envelope] + palmitoleate [cell envelope] + H+_p+1 [cell envelope]
   Genes: YALI0E00528g

17. zymosteryl ester hydrolase (18:1), cell envelope
   H2O [cell envelope] + zymosteryl oleate [cell envelope] + 6.94504 prot_Q6C7I7 [cytoplasm] → zymosterol [cell envelope] + oleate [cell envelope] + H+_p+1 [cell envelope]
   Genes: YALI0E00528g

18. lanosterol synthase
   (S)-2,3-epoxysqualene + 0.782979 prot_Q6C2X2 → lanosterol  (cytoplasm)
   Genes: YALI0F04378g

19. cytochrome P450 lanosterol 14-alpha-demethylase (NADP)
   2 H+_p+1 + 3 oxygen + 3 NADPH + lanosterol + 1.81189 prot_F2Z6C9 + 1.33843 prot_Q6CFP4 → 4 H2O + formate + 4,4-dimethyl-5alpha-cholesta-8,14,24-trien-3beta-ol + 3 NADP(+)  (cytoplasm)
   Genes: YALI0D04422g and YALI0B05126g

20. C-14 sterol reductase
   H+_p+1 + 4,4-dimethyl-5alpha-cholesta-8,14,24-trien-3beta-ol + NADPH + 0.808975 prot_Q6CDK2 → 14-demethyllanosterol + NADP(+)  (cytoplasm)
   Genes: YALI0B23298g

21. C-4 sterol methyl oxidase (4,4-dimethylzymosterol)
   3 H+_p+1 + 3 oxygen + 14-demethyllanosterol + 3 NADPH + 0.713969 prot_Q6C231 → 4 H2O + 4beta-methylzymosterol-4alpha-carboxylic acid + 3 NADP(+)  (cytoplasm)
   Genes: YALI0F11297g

22. C-3 sterol dehydrogenase (4-methylzymosterol)
   4beta-methylzymosterol-4alpha-carboxylic acid + NADP(+) + 9.84722 prot_Q6CB38 → H+_p+1 + 3-dehydro-4-methylzymosterol + NADPH + CO2  (cytoplasm)
   Genes: YALI0C22165g

23. squalene synthase
   H+_p+1 + NADPH + 2 farnesyl diphosphate + 4.30513 prot_Q9Y753 → 2 diphosphate + NADP(+) + squalene  (cytoplasm)
   Genes: YALI0A10076g

24. C-3 sterol dehydrogenase
   zymosterol intermediate 1c + NADP(+) + 14.4899 prot_Q6CB38 → H+_p+1 + zymosterol intermediate 2 + NADPH + CO2  (cytoplasm)
   Genes: YALI0C22165g

25. C-22 sterol desaturase (NADP)
   H+_p+1 + oxygen + ergosta-5,7,24(28)-trien-3beta-ol + NADPH + 11.5831 prot_Q6CGM4 → 2 H2O + ergosta-5,7,22,24(28)-tetraen-3beta-ol + NADP(+)  (cytoplasm)
   Genes: YALI0A18062g

26. C-3 sterol keto reductase (4-methylzymosterol)
   H+_p+1 + 3-dehydro-4-methylzymosterol + NADPH + 0.779469 prot_Q6CE88 → 4alpha-methylzymosterol + NADP(+)  (cytoplasm)
   Genes: YALI0B17644g

27. C-4 methyl sterol oxidase
   H+_p+1 + oxygen + 4alpha-methylzymosterol + NADPH + 0.713969 prot_Q6C231 → H2O + zymosterol intermediate 1a + NADP(+)  (cytoplasm)
   Genes: YALI0F11297g

28. C-4 methyl sterol oxidase
   H+_p+1 + oxygen + zymosterol intermediate 1a + NADPH + 0.713969 prot_Q6C231 → 2 H2O + zymosterol intermediate 1b + NADP(+)  (cytoplasm)
   Genes: YALI0F11297g

29. C-4 methyl sterol oxidase
   H+_p+1 + oxygen + zymosterol intermediate 1b + NADPH + 0.713969 prot_Q6C231 → H2O + zymosterol intermediate 1c + NADP(+)  (cytoplasm)
   Genes: YALI0F11297g

30. C-3 sterol keto reductase (zymosterol)
   H+_p+1 + zymosterol intermediate 2 + NADPH + 0.779469 prot_Q6CE88 → zymosterol + NADP(+)  (cytoplasm)
   Genes: YALI0B17644g

31. S-adenosyl-methionine delta-24-sterol-c-methyltransferase
   S-adenosyl-L-methionine + zymosterol + 14.1062 prot_Q6C2D9 → H+_p+1 + S-adenosyl-L-homocysteine + fecosterol  (cytoplasm)
   Genes: YALI0F08701g

32. C-5 sterol desaturase
   H+_p+1 + oxygen + episterol + NADPH + 8.87842 prot_Q6C8C2 → 2 H2O + ergosta-5,7,24(28)-trien-3beta-ol + NADP(+)  (cytoplasm)
   Genes: YALI0D20878g

33. C-8 sterol isomerase
   fecosterol + 0.976027 prot_Q6CEA6 → episterol  (cytoplasm)
   Genes: YALI0B17204g

34. C-8 sterol isomerase
   fecosterol + 4.02243 prot_Q6C3U4 → episterol  (cytoplasm)
   Genes: YALI0E32065g

35. acyl-CoA:sterol acyltransferase (oleoyl-CoA:episterol), ER membrane
   oleoyl-CoA [endoplasmic reticulum membrane] + episterol [endoplasmic reticulum membrane] + 0.138889 prot_Q6C2M6 [cytoplasm] → CoA [endoplasmic reticulum membrane] + episteryl oleate [endoplasmic reticulum membrane]
   Genes: YALI0F06578g

36. acyl-CoA:sterol acyltransferase (oleoyl-CoA:episterol), ER membrane (reversible)
   CoA [endoplasmic reticulum membrane] + episteryl oleate [endoplasmic reticulum membrane] + 0.0531945 prot_Q6C2M6 [cytoplasm] → oleoyl-CoA [endoplasmic reticulum membrane] + episterol [endoplasmic reticulum membrane]
   Genes: YALI0F06578g

37. acyl-CoA:sterol acyltransferase (oleoyl-CoA:ergosterol), ER membrane
   oleoyl-CoA [endoplasmic reticulum membrane] + ergosterol [endoplasmic reticulum membrane] + 0.138889 prot_Q6C2M6 [cytoplasm] → CoA [endoplasmic reticulum membrane] + ergosteryl oleate [endoplasmic reticulum membrane]
   Genes: YALI0F06578g

38. acyl-CoA:sterol acyltransferase (oleoyl-CoA:ergosterol), ER membrane (reversible)
   CoA [endoplasmic reticulum membrane] + ergosteryl oleate [endoplasmic reticulum membrane] + 0.0531945 prot_Q6C2M6 [cytoplasm] → oleoyl-CoA [endoplasmic reticulum membrane] + ergosterol [endoplasmic reticulum membrane]
   Genes: YALI0F06578g

39. acyl-CoA:sterol acyltransferase (oleoyl-CoA:fecosterol), ER membrane
   oleoyl-CoA [endoplasmic reticulum membrane] + fecosterol [endoplasmic reticulum membrane] + 0.138889 prot_Q6C2M6 [cytoplasm] → CoA [endoplasmic reticulum membrane] + fecosteryl oleate [endoplasmic reticulum membrane]
   Genes: YALI0F06578g

40. acyl-CoA:sterol acyltransferase (oleoyl-CoA:fecosterol), ER membrane (reversible)
   CoA [endoplasmic reticulum membrane] + fecosteryl oleate [endoplasmic reticulum membrane] + 0.0531945 prot_Q6C2M6 [cytoplasm] → oleoyl-CoA [endoplasmic reticulum membrane] + fecosterol [endoplasmic reticulum membrane]
   Genes: YALI0F06578g

41. acyl-CoA:sterol acyltransferase (oleoyl-CoA:lanosterol), ER membrane
   oleoyl-CoA [endoplasmic reticulum membrane] + lanosterol [endoplasmic reticulum membrane] + 0.138889 prot_Q6C2M6 [cytoplasm] → CoA [endoplasmic reticulum membrane] + lanosteryl oleate [endoplasmic reticulum membrane]
   Genes: YALI0F06578g

42. acyl-CoA:sterol acyltransferase (oleoyl-CoA:lanosterol), ER membrane (reversible)
   CoA [endoplasmic reticulum membrane] + lanosteryl oleate [endoplasmic reticulum membrane] + 0.0531945 prot_Q6C2M6 [cytoplasm] → oleoyl-CoA [endoplasmic reticulum membrane] + lanosterol [endoplasmic reticulum membrane]
   Genes: YALI0F06578g

43. acyl-CoA:sterol acyltransferase (oleoyl-CoA:zymosterol), ER membrane
   oleoyl-CoA [endoplasmic reticulum membrane] + zymosterol [endoplasmic reticulum membrane] + 0.138889 prot_Q6C2M6 [cytoplasm] → CoA [endoplasmic reticulum membrane] + zymosteryl oleate [endoplasmic reticulum membrane]
   Genes: YALI0F06578g

44. acyl-CoA:sterol acyltransferase (oleoyl-CoA:zymosterol), ER membrane (reversible)
   CoA [endoplasmic reticulum membrane] + zymosteryl oleate [endoplasmic reticulum membrane] + 0.0531945 prot_Q6C2M6 [cytoplasm] → oleoyl-CoA [endoplasmic reticulum membrane] + zymosterol [endoplasmic reticulum membrane]
   Genes: YALI0F06578g

45. acyl-CoA:sterol acyltransferase (palmitoleoyl-CoA:zymosterol), ER membrane
   zymosterol [endoplasmic reticulum membrane] + palmitoleoyl-CoA [endoplasmic reticulum membrane] + 0.134684 prot_Q6C2M6 [cytoplasm] → CoA [endoplasmic reticulum membrane] + zymosteryl palmitoleate [endoplasmic reticulum membrane]
   Genes: YALI0F06578g

46. acyl-CoA:sterol acyltransferase (palmitoleoyl-CoA:zymosterol), ER membrane (reversible)
   CoA [endoplasmic reticulum membrane] + zymosteryl palmitoleate [endoplasmic reticulum membrane] + 0.0531945 prot_Q6C2M6 [cytoplasm] → zymosterol [endoplasmic reticulum membrane] + palmitoleoyl-CoA [endoplasmic reticulum membrane]
   Genes: YALI0F06578g

47. acyl-CoA:sterol acyltransferase (palmitoleoyl-CoA:episterol), ER membrane
   episterol [endoplasmic reticulum membrane] + palmitoleoyl-CoA [endoplasmic reticulum membrane] + 0.134684 prot_Q6C2M6 [cytoplasm] → CoA [endoplasmic reticulum membrane] + episteryl palmitoleate [endoplasmic reticulum membrane]
   Genes: YALI0F06578g

48. acyl-CoA:sterol acyltransferase (palmitoleoyl-CoA:episterol), ER membrane (reversible)
   CoA [endoplasmic reticulum membrane] + episteryl palmitoleate [endoplasmic reticulum membrane] + 0.0531945 prot_Q6C2M6 [cytoplasm] → episterol [endoplasmic reticulum membrane] + palmitoleoyl-CoA [endoplasmic reticulum membrane]
   Genes: YALI0F06578g

49. acyl-CoA:sterol acyltransferase (palmitoleoyl-CoA:ergosterol), ER membrane
   ergosterol [endoplasmic reticulum membrane] + palmitoleoyl-CoA [endoplasmic reticulum membrane] + 0.134684 prot_Q6C2M6 [cytoplasm] → CoA [endoplasmic reticulum membrane] + ergosteryl palmitoleate [endoplasmic reticulum membrane]
   Genes: YALI0F06578g

50. acyl-CoA:sterol acyltransferase (palmitoleoyl-CoA:ergosterol), ER membrane (reversible)
   CoA [endoplasmic reticulum membrane] + ergosteryl palmitoleate [endoplasmic reticulum membrane] + 0.0531945 prot_Q6C2M6 [cytoplasm] → ergosterol [endoplasmic reticulum membrane] + palmitoleoyl-CoA [endoplasmic reticulum membrane]
   Genes: YALI0F06578g

51. acyl-CoA:sterol acyltransferase (palmitoleoyl-CoA:fecosterol), ER membrane
   fecosterol [endoplasmic reticulum membrane] + palmitoleoyl-CoA [endoplasmic reticulum membrane] + 0.134684 prot_Q6C2M6 [cytoplasm] → CoA [endoplasmic reticulum membrane] + fecosteryl palmitoleate [endoplasmic reticulum membrane]
   Genes: YALI0F06578g

52. acyl-CoA:sterol acyltransferase (palmitoleoyl-CoA:fecosterol), ER membrane (reversible)
   CoA [endoplasmic reticulum membrane] + fecosteryl palmitoleate [endoplasmic reticulum membrane] + 0.0531945 prot_Q6C2M6 [cytoplasm] → fecosterol [endoplasmic reticulum membrane] + palmitoleoyl-CoA [endoplasmic reticulum membrane]
   Genes: YALI0F06578g

53. acyl-CoA:sterol acyltransferase (palmitoleoyl-CoA:lanosterol), ER membrane
   lanosterol [endoplasmic reticulum membrane] + palmitoleoyl-CoA [endoplasmic reticulum membrane] + 0.134684 prot_Q6C2M6 [cytoplasm] → CoA [endoplasmic reticulum membrane] + lanosteryl palmitoleate [endoplasmic reticulum membrane]
   Genes: YALI0F06578g

54. acyl-CoA:sterol acyltransferase (palmitoleoyl-CoA:lanosterol), ER membrane (reversible)
   CoA [endoplasmic reticulum membrane] + lanosteryl palmitoleate [endoplasmic reticulum membrane] + 0.0531945 prot_Q6C2M6 [cytoplasm] → lanosterol [endoplasmic reticulum membrane] + palmitoleoyl-CoA [endoplasmic reticulum membrane]
   Genes: YALI0F06578g

Genes: YALI0E15730g, YALI0A10076g, YALI0F06578g, YALI0B23298g, YALI0A18062g, YALI0C22165g, YALI0B17644g, YALI0F11297g, YALI0D20878g, YALI0B17204g, YALI0E32065g, YALI0D19206g, YALI0D04422g, YALI0B05126g, YALI0E32035g, YALI0E00528g, YALI0F04378g, YALI0F08701g